TCA Cycle (SMP0517588)

Organism: Prevotella salivae DSM 15606
Category: Metabolite Pathway / Metabolic
Propagated by homology from SMP0000802

Summary
The citric acid cycle (also named tricarboxylic acid (TCA) cycle or the Krebs cycle), is a collection of 9 enzyme-catalyzed chemical reactions that occur in all living cells undergoing aerobic respiration. The citric acid cycle itself was officially identified in 1937 by Hans Adolf Krebs, who received the Nobel Prize for this discovery in 1953. In eukaryotes, the citric acid cycle occurs in the mitochondria. In prokaryotes, the TCA cycle occurs in the cytoplasm. The TCA cycle starts with acetyl-CoA, which is the “fuel†for the entire cycle. This important molecule comes from the breakdown of glycogen (a stored form of glucose), fats, and many amino acids. At beginning, acetyl-CoA first transfers its 2-carbon acetyl group to the 4-carbon acceptor compound called oxaloacetate to form the 6-carbon compound (citrate) for which the cycle is named. The resulting citrate will have numbers of chemical transformations, whereby it loses one carboxyl group (leading to the 5-carbon compound called alpha-ketoglutarate) and then a second carboxyl group (leading to the 4-carbon compound called succinate). Succinate molecule is further oxidized to fumarate, then malate and finally oxaloacetate. The regeneration of the 4-carbon oxaloacetate, allows the TCA cycle to continue. Oxidation step generates energy that is transferring energy-rich electrons for NAD+ to form NADH in TCA cycle. Each acetyl group will generate 3 NADH in TCA cycle.